Porphyrin and chlorophyll metabolism in Eisenbergiella tayi
Subsystem of 1432052.3 (emmamglass/ProbioticsAndWomensHealth), a genome-scale metabolic model of Eisenbergiella tayi. It holds 44 reactions and 80 genes.
The model file names no subsystems; reactions are grouped by the subsystem or pathway that their identifiers have in BiGG, VMH, KEGG or MetaCyc, so a group may be only a fragment of its pathway.
Identifiers like bpsa:BBU_1201 are KEGG genes, often of other species, which seem to stand in for this genome's matching genes.

1. CobT (rxn38087_c), EC 2.4.2.21
   Nicotinate ribonucleotide + Dimethylbenzimidazole <-> Niacin + alpha-Ribazole 5'-phosphate + H+  (cytosol)
   Genes: bpsa:BBU_1201 or ere:EUBREC_1925 or bpl:BURPS1106A_1037 or slc:SL103_11735

2. alpha-ribazole 5-phosphate phosphatase (rxn03150_c), EC 3.1.3.73
   H2O + alpha-Ribazole 5'-phosphate -> alpha-Ribazole + Phosphate  (cytosol)
   Genes: tli:Tlie_0146 or cazo:G3A45_05480 or csci:HDCHBGLK_00113 or lhg:JMUB5056_1987 or ccl:Clocl_2882 or thep:DYI95_010310

3. Cobs (rxn19322_c), EC 2.7.8.26
   alpha-Ribazole + Adenosylcobinamide-GDP <-> H+ + GMP + Calomide  (cytosol)
   Genes: byl:A4V09_05570 or acel:acsn021_39610

4. Atp:Cob(I)Alamin Co-Beta-Adenosyltransferase (rxn08194_c), EC 2.5.1.17
   Cbl + ATP <-> Calomide + Triphosphate  (cytosol)
   Genes: csh:Closa_1572 or salx:SALLE_v1c00930 or tto:Thethe_02117 or bpb:bpr_I2401 or bhu:bhn_I2163

5. ATP:cobinamide Cobeta-adenosyltransferase (rxn05029_c), EC 2.5.1.17
   Cobinamide + ATP <-> Triphosphate + Adenosyl cobinamide  (cytosol)
   Genes: csh:Closa_1572 or salx:SALLE_v1c00930 or tto:Thethe_02117 or bpb:bpr_I2401 or bhu:bhn_I2163

6. ATP:cob(I)yrinic acid-a,c-diamide Cobeta-adenosyltransferase (rxn03535_c), EC 2.5.1.17
   Cob(I)yrinate diamide + ATP <-> Adenosyl cobyrinate diamide + Triphosphate  (cytosol)
   Genes: csh:Closa_1572 or salx:SALLE_v1c00930 or tto:Thethe_02117 or bpb:bpr_I2401 or bhu:bhn_I2163

7. adenosylcobyric acid synthase (glutamine-hydrolysing) (rxn03540_c), EC 6.3.5.10
   Adenosyl cobyrinate diamide + 4 H2O + 4 ATP + 4 L-Glutamine <-> Adenosylcobyric acid + 4 ADP + 4 Phosphate + 4 L-Glutamate + 4 H+  (cytosol)
   Genes: rto:RTO_04100

8. Cobyrinate:L-Glutamine Amido-Ligase (Adp-Forming) (rxn06979_c), EC 6.3.5.11
   2 H2O + 2 ATP + 2 L-Glutamine + Cobyrinate <-> 2 ADP + 2 Phosphate + 2 L-Glutamate + 2 H+ + Cob(II)yrinate diamide  (cytosol)
   Genes: eel:EUBELI_20180

9. rxn06887 (rxn06887_c), EC 6.3.5.9
   2 H2O + 2 ATP + 2 L-Glutamine + Hydrogenobyrinate <-> 2 ADP + 2 Phosphate + 2 L-Glutamate + 2 H+ + Hydrogenobyrinate diamide  (cytosol)
   Genes: eel:EUBELI_20180

10. Hydrogenobyrinic-Acid-A,C-Diamide:Cobalt Cobalt-Ligase (Adp-Forming) (rxn10476_c), EC 6.6.1.2
   Hydrogenobyrinate diamide + H2O + ATP + Co2+ <-> Cob(II)yrinate diamide + ADP + Phosphate + 5 H+  (cytosol)
   Genes: ruk:A4V00_03225

11. Adenosylcobinamide-Phosphate Synthase (rxn24142_c), EC 6.3.1.10
   ATP + (R)-1-Aminopropan-2-yl phosphate + Adenosylcobyric acid <-> ADP + Phosphate + H+ + Adenosyl cobinamide phosphate  (cytosol)
   Genes: thv:ADU37_CDS17790 or acel:acsn021_39580

12. rxn04413 (rxn04413_c), EC 2.7.1.156
   Adenosyl cobinamide + GTP <-> Adenosyl cobinamide phosphate + GDP + H+  (cytosol)
   Genes: eel:EUBELI_20177 or eel:EUBELI_20179 or rrz:CS378_09720

13. Adenosyl cobinamide phosphate guanyltransferase (rxn03537_c), EC 2.7.7.62
   GTP + Adenosyl cobinamide phosphate <-> Adenosylcobinamide-GDP + PPi  (cytosol)
   Genes: eel:EUBELI_20177 or eel:EUBELI_20179 or rrz:CS378_09720

14. Adenosyl cobinamide kinase (rxn03536_c), EC 2.7.1.156
   Adenosyl cobinamide + ATP <-> Adenosyl cobinamide phosphate + ADP + H+  (cytosol)
   Genes: eel:EUBELI_20177 or eel:EUBELI_20179 or rrz:CS378_09720

15. adenosylcobyric acid:(R)-1-aminopropan-2-ol ligase (ADP-forming) (rxn05054_c), EC 6.3.1.10
   1-Aminopropan-2-ol + ATP + Adenosylcobyric acid <-> ADP + Phosphate + H+ + Adenosyl cobinamide  (cytosol)
   Genes: thv:ADU37_CDS17790 or acel:acsn021_39580

16. S-Adenosyl-L-Methionine:1-Precorrin-6Y C5,15-Methyltransferase (C-12-Decarboxylating) (rxn03491_c), EC 2.1.1.132
   Precorrin 6B + 2 S-Adenosyl-L-methionine <-> Precorrin 8 + CO2 + 2 S-Adenosyl-homocysteine + 2 H+  (cytosol)
   Genes: acel:acsn021_39650

17. S-Adenosyl-L-Methionine:Cobalt-Precorrin-5B (C1)-Methyltransferase (rxn07587_c), EC 2.1.1.195
   Cobalt-precorrin 5B + S-Adenosyl-L-methionine <-> Cobalt-precorrin 6 + S-Adenosyl-homocysteine + H+  (cytosol)
   Genes: fpa:FPR_29210 or eel:EUBELI_20186 or pth:PTH_0951 or fpra:CG447_11805 or fpr:FP2_02770

18. Magnesium Protoporphyrin Ix Methyltransferase (rxn38512_c), EC 2.1.1.11
   S-Adenosyl-L-methionine + H+ + Mg-protoporphyrin IX <-> Mg-Protoporphyrin IX 13-monomethyl ester + S-Adenosyl-homocysteine  (cytosol)
   Genes: rca:Rcas_1539

19. Uroporphyrinogen Methyltransferase (rxn35413_c), EC 2.1.1.107
   2 S-Adenosyl-L-methionine + UroporphyrinogenIII <-> Precorrin 2 + 2 S-Adenosyl-homocysteine + H+  (cytosol)
   Genes: acel:acsn021_29340

20. Precorrin 5 <=> Precorrin 6X (rxn03534_c), EC 2.1.1.152
   Precorrin 5 + H2O + S-Adenosyl-L-methionine <-> Precorrin 6A + S-Adenosyl-homocysteine + Acetate + 2 H+  (cytosol)
   Genes: mbry:B1812_16085

21. S-Adenosyl-L-methionine:precorrin-3B C17-methyltransferase (rxn03513_c), EC 2.1.1.131
   Precorrin 3B + S-Adenosyl-L-methionine <-> Precorrin 4 + S-Adenosyl-homocysteine + 2 H+  (cytosol)
   Genes: acel:acsn021_39670

22. precorrin-3B C17-methyltransferase (rxn04047_c), EC 2.1.1.131
   Cobalt-precorrin 3 + S-Adenosyl-L-methionine <-> Cobalt-precorrin 4 + S-Adenosyl-homocysteine + H+  (cytosol)
   Genes: acel:acsn021_39670

23. S-adenosyl-L-methionine:precorrin-4 C11 methyltransferase (rxn03514_c), EC 2.1.1.133
   S-Adenosyl-L-methionine + Precorrin 4 <-> Precorrin 5 + S-Adenosyl-homocysteine + H+  (cytosol)
   Genes: rgn:RGna_05585

24. Precorrin-4 C11-Methyltransferase (rxn30072_c), EC 2.1.1.133
   S-Adenosyl-L-methionine + Cobalt-precorrin 4 <-> S-Adenosyl-homocysteine + Cobalt-precorrin 5  (cytosol)
   Genes: rgn:RGna_05585

25. Cobalt-Precorrin5A Hydrolase (rxn30256_c), EC 3.7.1.12
   Cobalt-precorrin 5 + H2O <-> H+ + Acetaldehyde + Cobalt-precorrin 5B  (cytosol)
   Genes: acel:acsn021_39680

26. precorrin-6Y:NADP+ oxidoreductase (rxn03492_c), EC 1.3.1.54
   NADP + Precorrin 6B <-> Precorrin 6A + NADPH + H+  (cytosol)
   Genes: cbol:CGC65_12830

27. S-Adenosyl-L-methionine:uroporphyrin-III C-methyltransferase (rxn02774_c), EC 1.3.1.76
   NAD + Precorrin 2 <-> NADH + 2 H+ + Sirohydrochlorin  (cytosol)
   Genes: csh:Closa_3082

28. Anaerobic Cobalt Chelatase (rxn37661_c), EC 4.99.1.3
   Co2+ + Sirohydrochlorin <-> Cobalt-precorrin 2 + 2 H+  (cytosol)
   Genes: rho:RHOM_08975 or lgo:JCM16774_2166 or kal:KALB_1452

29. Sirohydrochlorin Ferrochelatase (rxn28987_c), EC 4.99.1.4
   Sirohydrochlorin + Fe2+ <-> Siroheme + 2 H+  (cytosol)
   Genes: csh:Closa_3082

30. precorrin-6A reductase (rxn04050_c), EC 1.3.1.54
   NADPH + 2 H+ + Cobalt-precorrin 6 <-> Cobalt-precorrin 6B + NADP  (cytosol)
   Genes: cbol:CGC65_12830

31. Precorrin 8X 11,12-methylmutase (rxn03512_c), EC 5.4.1.2, 5.4.99.61
   3 H+ + Precorrin 8 <-> Hydrogenobyrinate  (cytosol)
   Genes: csg:Cylst_2113 or riv:Riv7116_4739 or cct:CC1_11840

32. Atp-Dependent Ferredoxin:Protochlorophyllide-A 7,8-Oxidoreductase (rxn04160_c), EC 1.18.-.-, 1.3.7.7
   Protochlorophyllide + H2O + ATP + H+ <-> Chlorophyllide + ADP + Phosphate  (cytosol)
   Genes: bra:BRADO1642 or hmo:HM1_0687

33. RXN-10642 (rxn35415_c), EC 4.1.1.37
   UroporphyrinogenI + 4 H+ -> CoproporphyrinogenI + 4 CO2  (cytosol)
   Genes: caby:Cabys_1306 or cls:CXIVA_04640 or cthd:CDO33_16785 or sig:N596_08835 or scp:HMPREF0833_11734 or vbs:EGM51_04815 or ckn:Calkro_0288 or taz:TREAZ_2872 or byl:A4V09_03225 or cthd:CDO33_14785 or mhw:ACT01_03645 or rum:CK1_29220 or pbp:STSP1_00923

34. precorrin-8X methylmutase (rxn04052_c), EC 5.4.1.2, 5.4.99.60
   Cobalt-precorrin 8 <-> Cobyrinate + H+  (cytosol)
   Genes: csg:Cylst_2113 or riv:Riv7116_4739 or cct:CC1_11840

35. L-threonine-O-3-phosphate carboxy-lyase (rxn04385_c), EC 4.1.1.81
   L-Threonine phosphate + H+ -> (R)-1-Aminopropan-2-yl phosphate + CO2  (cytosol)
   Genes: acel:acsn021_39570 or anr:Ana3638_01015

36. (S)-4-Amino-5-oxopentanoate 4,5-aminomutase (rxn38136_c), EC 5.4.3.8
   L-Glutamate1-semialdehyde <-> 5-Aminolevulinate  (cytosol)
   Genes: ruj:E5Z56_09470 or nfa:NFA_14400

37. 5-Aminolevulinate hydro-lyase(adding 5-aminolevulinate and (rxn28081_c), EC 4.2.1.24
   2 5-Aminolevulinate -> 2 H2O + H+ + Porphobilinogen  (cytosol)
   Genes: acel:acsn021_29330

38. (4-[2-carboxyethyl]-3-[carboxymethyl]pyrrol-2-yl)methyltransferase (hydrolysing) (rxn30743_c), EC 2.5.1.61, 4.3.1.8
   4 Porphobilinogen + H2O -> 4 NH3 + Hydroxymethylbilane  (cytosol)
   Genes: acel:acsn021_29350

39. Hydroxymethylbilane hydro-lyase(cyclizing) (rxn31104_c), EC 4.2.1.75
   Hydroxymethylbilane <-> UroporphyrinogenIII + H2O  (cytosol)
   Genes: ial:IALB_0540 or acel:acsn021_29340

40. Uroporphyrinogen Iii Decarboxylase (rxn27432_c), EC 4.1.1.37
   4 H+ + UroporphyrinogenIII -> 4 CO2 + CoproporphyrinogenIII  (cytosol)
   Genes: caby:Cabys_1306 or cls:CXIVA_04640 or cthd:CDO33_16785 or sig:N596_08835 or scp:HMPREF0833_11734 or vbs:EGM51_04815 or ckn:Calkro_0288 or taz:TREAZ_2872 or byl:A4V09_03225 or cthd:CDO33_14785 or mhw:ACT01_03645 or rum:CK1_29220 or pbp:STSP1_00923

41. Coproporphyrinogen-Iii:S-Adenosyl-L-Methionine Oxidoreductase(Decarboxylating) (rxn32318_c), EC 1.3.98.3, 1.3.99.22
   CoproporphyrinogenIII + 2 S-Adenosyl-L-methionine <-> ProtoporphyrinogenIX + 2 5'-Deoxyadenosine + 2 CO2 + 2 L-Methionine  (cytosol)
   Genes: ipo:Ilyop_0259 or csh:Closa_0877 or bli:BL02093 or chy:CHY_0411 or afc:AFAEC_1144 or csr:Cspa_c34350 or cthm:CFE_1917

42. protoporphyrinogen IX:menaquinone oxidoreductase (rxn16331_c), EC 1.3.5.3
   ProtoporphyrinogenIX + 3 mql7 <-> Protoporphyrin + 3 Menaquinol  (cytosol)
   Genes: mhaz:BHR79_08075

43. Magnesium-protoporphyrin IX chelatase (rxn38539_c), EC 6.6.1.1
   Mg + Protoporphyrin + H2O + ATP <-> Mg-protoporphyrin IX + ADP + Phosphate + 3 H+  (cytosol)
   Genes: mka:MK0192 or stq:Spith_1491 or git:C6V83_09170

44. Ferroxidase, Iron Ii:Oxygen Oxidoreductase (rxn31826_c), EC 1.16.3.1
   4 Fe2+ + O2 + 4 H+ <-> 4 fe3 + 2 H2O  (cytosol)
   Genes: ccoh:SAMEA4530647_1602 or rmr:Rmar_1383